A KEGG organism pathway
Organism: Kosakonia sp. SMBL-WEM22 (Prokaryotes > Bacteria > Enterobacteria > Kosakonia)
Derived from the reference map by orthology, which does not show that the pathway is active here.

## Reaction sequence 1 (genes listed for only part of it)
Step 1: L-Lysine => Cadaverine. L-Lysine <=> Cadaverine + CO2 (R00462, EC 4.1.1.18). Catalysed by lysine decarboxylase: HF650_04670.
Step 2: Cadaverine => 5-Aminopentanal. Cadaverine + 2-Oxoglutarate <=> 5-Aminopentanal + L-Glutamate (R12214, EC 2.6.1.82). Catalysed by putrescine aminotransferase: ygjG (HF650_20825).
Step 3: 5-Aminopentanal => 5-Aminopentanoate. 5-Aminopentanal + NAD+ + H2O <=> 5-Aminopentanoate + NADH + H+ (R12215, EC 1.2.1.19). Catalysed by aminobutyraldehyde dehydrogenase: patD (HF650_11720).
Step 4: 5-Aminopentanoate <=> 5-Oxopentanoate. Reaction R02274. No gene is listed for this step.
Step 5: 5-Oxopentanoate <=> Glutarate. 5-Oxopentanoate + NAD+ + H2O <=> Glutarate + NADH + H+ (R02401, EC 1.2.1.20). Catalysed by succinate-semialdehyde dehydrogenase / glutarate-semialdehyde dehydrogenase: HF650_03615, HF650_21390.
Step 6: Glutarate + 2-Oxoglutarate => (S)-2-Hydroxyglutarate + Succinate. Reaction R12216. No gene is listed for this step.
Step 7: (S)-2-Hydroxyglutarate => 2-Oxoglutarate. Reaction R12217. No gene is listed for this step.

## Further reactions
  Crotonoyl-CoA => (S)-3-Hydroxybutanoyl-CoA. (S)-3-Hydroxybutanoyl-CoA <=> Crotonoyl-CoA + H2O (R03026, EC 4.2.1.17). Catalysed by 3-hydroxyacyl-CoA dehydrogenase / enoyl-CoA hydratase / 3-hydroxybutyryl-CoA epimerase: fadJ (HF650_16415); 3-hydroxyacyl-CoA dehydrogenase / enoyl-CoA hydratase / 3-hydroxybutyryl-CoA epimerase / enoyl-CoA isomerase: fadB (HF650_23160).
  (S)-3-Hydroxybutanoyl-CoA <=> Acetoacetyl-CoA. (S)-3-Hydroxybutanoyl-CoA + NAD+ <=> Acetoacetyl-CoA + NADH + H+ (R01975, EC 1.1.1.35). Catalysed by 3-hydroxyacyl-CoA dehydrogenase / enoyl-CoA hydratase / 3-hydroxybutyryl-CoA epimerase: fadJ; 3-hydroxyacyl-CoA dehydrogenase / enoyl-CoA hydratase / 3-hydroxybutyryl-CoA epimerase / enoyl-CoA isomerase: fadB.
  Acetoacetyl-CoA => Acetyl-CoA. 2 Acetyl-CoA <=> CoA + Acetoacetyl-CoA (R00238, EC 2.3.1.9). Catalysed by acetyl-CoA C-acetyltransferase: HF650_19620.
  L-Lysine <=> D-Lysine (R00460, EC 5.1.1.10). Catalysed by amino-acid racemase: HF650_19565.
  2-Oxoadipate => (R)-2-Hydroxyglutarate. 2-Oxoadipate + Oxygen <=> (R)-2-Hydroxyglutarate + CO2 (R13011, EC 1.13.11.93). Catalysed by 2-oxoadipate dioxygenase/decarboxylase: HF650_11855.
  (R)-2-Hydroxyglutarate <=> 2-Oxoglutarate (R13036, EC 1.1.-.-). Catalysed by (R)-2-hydroxyglutarate dehydrogenase: HF650_10375.
  [Dihydrolipoyllysine-residue succinyltransferase] S-glutaryldihydrolipoyllysine => Glutaryl-CoA. Glutaryl-CoA + Enzyme N6-(dihydrolipoyl)lysine <=> CoA + [Dihydrolipoyllysine-residue succinyltransferase] S-glutaryldihydrolipoyllysine (R02571, EC 2.3.1.61). Catalysed by 2-oxoglutarate dehydrogenase E2 component (dihydrolipoamide succinyltransferase): odhB (HF650_07335).
  Enzyme N6-(dihydrolipoyl)lysine => Enzyme N6-(lipoyl)lysine. Enzyme N6-(dihydrolipoyl)lysine + NAD+ <=> Enzyme N6-(lipoyl)lysine + NADH + H+ (R07618, EC 1.8.1.4). Catalysed by dihydrolipoyl dehydrogenase: lpdA (HF650_04355), lpdA (HF650_05835).

The pathway described above: Lysine degradation - Kosakonia sp. SMBL-WEM22
KEGG pathway kob00310
Class: Metabolism > Amino acid metabolism
